698737.3 (emmamglass/PATHGENN): Porphyrin and chlorophyll metabolism
Organism: Staphylococcus lugdunensis HKU09-01
23 reactions and 31 genes.
The model file names no subsystems; reactions are grouped by the subsystem or pathway that their identifiers have in BiGG, VMH, KEGG or MetaCyc, so a group may be only a fragment of its pathway.
Identifiers like saci:Sinac_7157 are KEGG genes, often of other species, which seem to stand in for this genome's matching genes.

- O2 + 4 H+ + 4 Fe2+ <=> 4 fe3 + 2 H2O in the cytosol. Ferroxidase, Iron Ii:Oxygen Oxidoreductase (EC 1.16.3.1), encoded by saci:Sinac_7157.
- L-Glutamate1-semialdehyde <=> 5-Aminolevulinate in the cytosol. (S)-4-Amino-5-oxopentanoate 4,5-aminomutase (EC 5.4.3.8), encoded by slg:SLGD_01065 or slg:SLGD_01262.
- 2 5-Aminolevulinate => 2 H2O + H+ + Porphobilinogen in the cytosol. 5-Aminolevulinate hydro-lyase(adding 5-aminolevulinate and (EC 4.2.1.24), encoded by slg:SLGD_01261.
- 4 Porphobilinogen + H2O => 4 NH3 + Hydroxymethylbilane in the cytosol. (4-[2-carboxyethyl]-3-[carboxymethyl]pyrrol-2-yl)methyltransferase (hydrolysing) (EC 2.5.1.61, 4.3.1.8), encoded by slg:SLGD_01259.
- Hydroxymethylbilane <=> UroporphyrinogenIII + H2O in the cytosol. Hydroxymethylbilane hydro-lyase(cyclizing) (EC 4.2.1.75), encoded by slg:SLGD_01260 or ial:IALB_0540.
- 2 S-Adenosyl-L-methionine + UroporphyrinogenIII <=> 2 S-Adenosyl-homocysteine + H+ + Precorrin 2 in the cytosol. Uroporphyrinogen Methyltransferase (EC 2.1.1.107), encoded by slg:SLGD_00596 or slg:SLGD_00358.
- Cobalt-precorrin 5B + S-Adenosyl-L-methionine <=> Cobalt-precorrin 6 + S-Adenosyl-homocysteine + H+ in the cytosol. S-Adenosyl-L-Methionine:Cobalt-Precorrin-5B (C1)-Methyltransferase (EC 2.1.1.195), encoded by fpra:CG447_11805 or fpa:FPR_29210 or fpr:FP2_02770 or pth:PTH_0951.
- Precorrin 3B + S-Adenosyl-L-methionine <=> Precorrin 4 + S-Adenosyl-homocysteine + 2 H+ in the cytosol. S-Adenosyl-L-methionine:precorrin-3B C17-methyltransferase (EC 2.1.1.131), encoded by aar:Acear_0837.
- Cobalt-precorrin 3 + S-Adenosyl-L-methionine <=> Cobalt-precorrin 4 + S-Adenosyl-homocysteine + H+ in the cytosol. precorrin-3B C17-methyltransferase (EC 2.1.1.131), encoded by aar:Acear_0837.
- Precorrin 2 + NAD <=> NADH + 2 H+ + Sirohydrochlorin in the cytosol. S-Adenosyl-L-methionine:uroporphyrin-III C-methyltransferase (EC 1.3.1.76), encoded by slg:SLGD_00359.
- Sirohydrochlorin + Fe2+ <=> Siroheme + 2 H+ in the cytosol. Sirohydrochlorin Ferrochelatase (EC 4.99.1.4), encoded by slg:SLGD_00359.
- Co2+ + Sirohydrochlorin <=> Cobalt-precorrin 2 + 2 H+ in the cytosol. Anaerobic Cobalt Chelatase (EC 4.99.1.3), encoded by slg:SLGD_00593 or kal:KALB_1452.
- 4 H+ + UroporphyrinogenIII => 4 CO2 + CoproporphyrinogenIII in the cytosol. Uroporphyrinogen Iii Decarboxylase (EC 4.1.1.37), encoded by slg:SLGD_01129.
- CoproporphyrinogenIII + 2 S-Adenosyl-L-methionine <=> ProtoporphyrinogenIX + 2 5'-Deoxyadenosine + 2 CO2 + 2 L-Methionine in the cytosol. Coproporphyrinogen-Iii:S-Adenosyl-L-Methionine Oxidoreductase(Decarboxylating) (EC 1.3.98.3, 1.3.99.22), encoded by bwh:A9C19_05950 or cbv:U729_50 or sted:SPTER_21780.
- 3 O2 + 2 ProtoporphyrinogenIX <=> 6 H2O + 2 Protoporphyrin in the cytosol. Protoporphyrinogen Oxidase (Ppox) (EC 1.3.3.4), encoded by slg:SLGD_01131.
- Protoporphyrin + Fe2+ <=> Heme + 2 H+ in the cytosol. FCLT (EC 4.99.1.1), encoded by slg:SLGD_01130 or aji:C0Z10_02090.
- H2O + Heme + Farnesyldiphosphate <=> hemeO + PPi + H+ in the cytosol. Heme O Biosynthesis (EC 2.5.1.-), encoded by slg:SLGD_01757.
- UroporphyrinogenI + 4 H+ => CoproporphyrinogenI + 4 CO2 in the cytosol. RXN-10642 (EC 4.1.1.37), encoded by slg:SLGD_01129.
- Adenosyl cobyrinate diamide + 4 H2O + 4 ATP + 4 L-Glutamine <=> Adenosylcobyric acid + 4 ADP + 4 Phosphate + 4 L-Glutamate + 4 H+ in the cytosol. adenosylcobyric acid synthase (glutamine-hydrolysing) (EC 6.3.5.10), encoded by cst:CLOST_0955.
- Hydrogenobyrinate diamide + H2O + ATP + Co2+ <=> Cob(II)yrinate diamide + ADP + Phosphate + 5 H+ in the cytosol. Hydrogenobyrinic-Acid-A,C-Diamide:Cobalt Cobalt-Ligase (Adp-Forming) (EC 6.6.1.2), encoded by mmx:MmarC6_0756 or meta:Y590_25770.
- Cobalt-precorrin 8 <=> Cobyrinate + H+ in the cytosol. precorrin-8X methylmutase (EC 5.4.1.2, 5.4.99.60), encoded by chon:NIES4102_42590.
- Precorrin 8 + 3 H+ <=> Hydrogenobyrinate in the cytosol. Precorrin 8X 11,12-methylmutase (EC 5.4.1.2, 5.4.99.61), encoded by chon:NIES4102_42590.
- alpha-Ribazole 5'-phosphate + H2O => alpha-Ribazole + Phosphate in the cytosol. alpha-ribazole 5-phosphate phosphatase (EC 3.1.3.73), encoded by thep:DYI95_010310 or mye:AB431_19055.

Genes: slg:SLGD_00359, slg:SLGD_01260, ial:IALB_0540, slg:SLGD_01130, aji:C0Z10_02090, slg:SLGD_00593, kal:KALB_1452, slg:SLGD_00596, slg:SLGD_00358, saci:Sinac_7157, slg:SLGD_01065, slg:SLGD_01262, fpra:CG447_11805, fpa:FPR_29210, fpr:FP2_02770, pth:PTH_0951, bwh:A9C19_05950, cbv:U729_50, sted:SPTER_21780, slg:SLGD_01131, slg:SLGD_01129, cst:CLOST_0955, slg:SLGD_01259, mmx:MmarC6_0756, meta:Y590_25770, chon:NIES4102_42590, slg:SLGD_01757, thep:DYI95_010310, mye:AB431_19055, aar:Acear_0837, slg:SLGD_01261